Cardiolipin Biosynthesis CL(a-13:0/i-22:0/18:2(9Z,11Z)/a-15:0)[rac] (SMP0487332)

Organism: Homo sapiens
Category: Metabolite Pathway / Metabolic

Description:
Cardiolipin (CL) is an important component of the inner mitochondrial membrane where it constitutes about 20% of the total lipid composition. It is essential for the optimal function of numerous enzymes that are involved in mitochondrial energy metabolism (Wikipedia). Cardiolipin biosynthesis occurs mainly in the mitochondria, but there also exists an alternative synthesis route for CDP-diacylglycerol that takes place in the endoplasmic reticulum. This second route may supplement this pathway. All membrane-localized enzymes are coloured dark green in the image. First, dihydroxyacetone phosphate (or glycerone phosphate) from glycolysis is used by the cytosolic enzyme glycerol-3-phosphate dehydrogenase [NAD(+)] to synthesize sn-glycerol 3-phosphate. Second, the mitochondrial outer membrane enzyme glycerol-3-phosphate acyltransferase esterifies an acyl-group to the sn-1 position of sn-glycerol 3-phosphate to form 1-acyl-sn-glycerol 3-phosphate (lysophosphatidic acid or LPA). Third, the enzyme 1-acyl-sn-glycerol-3-phosphate acyltransferase converts LPA into phosphatidic acid (PA or 1,2-diacyl-sn-glycerol 3-phosphate) by esterifying an acyl-group to the sn-2 position of the glycerol backbone. PA is then transferred to the inner mitochondrial membrane to continue cardiolipin synthesis. Fourth, magnesium-dependent phosphatidate cytidylyltransferase catalyzes the conversion of PA into CDP-diacylglycerol. Fifth, CDP-diacylglycerol--glycerol-3-phosphate 3-phosphatidyltransferase synthesizes phosphatidylglycerophosphate (PGP). Sixth, phosphatidylglycerophosphatase and protein-tyrosine phosphatase dephosphorylates PGP to form phosphatidylglycerol (PG). Last, cardiolipin synthase catalyzes the synthesis of cardiolipin by transferring a phosphatidyl group from a second CDP-diacylglycerol to PG. It requires a divalent metal cation cofactor.

Proteins:
Glycerol-3-phosphate dehydrogenase [NAD(+)], cytoplasmic (GPD1, P21695); 1-Acyl-sn-glycerol-3-phosphate acyltransferase epsilon (AGPAT5, Q9NUQ2); Phosphatidate cytidylyltransferase 2 (CDS2, O95674); CDP-diacylglycerol--glycerol-3-phosphate 3-phosphatidyltransferase, mitochondrial (PGS1, Q32NB8); Phosphatidylglycerophosphatase and protein-tyrosine phosphatase 1 (PTPMT1, Q8WUK0); Cardiolipin synthase (CRLS1, Q9UJA2); Glycerol-3-phosphate acyltransferase

Genes in the diagram:
GPAM

Metabolites:
Anteisotridecanoyl-CoA; CDP-DG(18:2(9Z,11Z)/a-15:0); CDP-DG(a-13:0/i-22:0); Coenzyme A; Cytidine monophosphate; Cytidine triphosphate; Dihydroxyacetone phosphate; Glycerol 3-phosphate; Hydrogen Ion; Isodocosanoyl-CoA; LysoPA(a-13:0/0:0); NAD; NADH; PA(a-13:0/i-22:0); PG(16:0/16:0); PGP(a-13:0/i-22:0); Phosphate; Pyrophosphate; Water

Reactions among these elements:
1. Dihydroxyacetone phosphate + NADH => Glycerol 3-phosphate + NAD; catalyst: Glycerol-3-phosphate dehydrogenase [NAD(+)], cytoplasmic (GPD1)
2. Anteisotridecanoyl-CoA + Glycerol 3-phosphate => Coenzyme A + LysoPA(a-13:0/0:0); catalyst: Glycerol-3-phosphate acyltransferase (GPAM)
3. LysoPA(a-13:0/0:0) + Isodocosanoyl-CoA => PA(a-13:0/i-22:0) + Coenzyme A; catalyst: 1-Acyl-sn-glycerol-3-phosphate acyltransferase epsilon (AGPAT5)
4. Cytidine triphosphate + PA(a-13:0/i-22:0) => Pyrophosphate + CDP-DG(a-13:0/i-22:0); catalyst: Phosphatidate cytidylyltransferase 2 (CDS2)
5. CDP-DG(a-13:0/i-22:0) + Glycerol 3-phosphate => PGP(a-13:0/i-22:0) + Cytidine monophosphate; catalyst: CDP-diacylglycerol--glycerol-3-phosphate 3-phosphatidyltransferase, mitochondrial (PGS1)

References:
PMID 16678169, PMID 21173190, PMID 22409430, PMID 16460752, PMID 18238778, PMID 24549054, PMID 7772607, PMID 14702039, PMID 17974005